# Biosynthesis of cofactors - Sulfuracidifex metallicus
KEGG pathway smet01240
Organism: Sulfuracidifex metallicus (Prokaryotes > Archaea > Thermoproteota > Sulfuracidifex)
Derived from the reference map by orthology, which does not show that the pathway is active here.
Class: Pathway map

De novo pyrimidine biosynthesis, glutamine (+ PRPP) => UMP (module M00051, complete in this genome):
1) L-Glutamine => Carbamoyl phosphate. 2 ATP + L-Glutamine + HCO3- + H2O <=> 2 ADP + Orthophosphate + L-Glutamate + Carbamoyl phosphate (R00575, EC 6.3.5.5). Catalysed by carbamoyl-phosphate synthase large subunit: carB (RQ359_000550); carbamoyl-phosphate synthase small subunit: carA (RQ359_000551).
2) Carbamoyl phosphate => N-Carbamoyl-L-aspartate. Carbamoyl phosphate + L-Aspartate <=> Orthophosphate + N-Carbamoyl-L-aspartate (R01397, EC 2.1.3.2). Catalysed by aspartate carbamoyltransferase catalytic subunit: pyrB (RQ359_000576); aspartate carbamoyltransferase regulatory subunit: pyrI (RQ359_000577).
3) N-Carbamoyl-L-aspartate => (S)-Dihydroorotate. (S)-Dihydroorotate + H2O <=> N-Carbamoyl-L-aspartate (R01993, EC 3.5.2.3). Catalysed by dihydroorotase: pyrC (RQ359_000579).
4) (S)-Dihydroorotate => Orotate. (S)-Dihydroorotate + Fumarate <=> Orotate + Succinate (R01867, EC 1.3.98.1). Catalysed by dihydroorotate dehydrogenase (fumarate): pyrD (RQ359_000580).
5) Orotate + 5-Phospho-alpha-D-ribose 1-diphosphate => Orotidine 5'-phosphate. Orotidine 5'-phosphate + Diphosphate <=> Orotate + 5-Phospho-alpha-D-ribose 1-diphosphate (R01870, EC 2.4.2.10). Catalysed by orotate phosphoribosyltransferase: pyrE (RQ359_000575).
6) Orotidine 5'-phosphate => UMP. Orotidine 5'-phosphate <=> UMP + CO2 (R00965, EC 4.1.1.23). Catalysed by orotidine-5'-phosphate decarboxylase: RQ359_000574.

Pyrimidine ribonucleotide biosynthesis, UMP => UDP/UTP,CDP/CTP (module M00052, complete in this genome):
1) UMP <=> UDP. ATP + UMP <=> ADP + UDP (R00158, EC 2.7.4.22). Catalysed by uridylate kinase: pyrH (RQ359_000721).
2) UDP <=> UTP. ATP + UDP <=> ADP + UTP (R00156, EC 2.7.4.6). Catalysed by nucleoside-diphosphate kinase: ndk (RQ359_000017).
3) UTP => CTP. ATP + UTP + Ammonia <=> ADP + Orthophosphate + CTP (R00571, EC 6.3.4.2). Catalysed by CTP synthase: RQ359_002365. Alternatively: ATP + UTP + L-Glutamine + H2O <=> ADP + Orthophosphate + CTP + L-Glutamate (R00573, EC 6.3.4.2). Catalysed by CTP synthase: RQ359_002365.
4) CTP <=> CDP. ATP + CDP <=> ADP + CTP (R00570, EC 2.7.4.6). Catalysed by nucleoside-diphosphate kinase: ndk.

Molybdenum cofactor biosynthesis, GTP => molybdenum cofactor (module M00880, complete in this genome):
1) GTP => (8S)-3',8-Cyclo-7,8-dihydroguanosine 5'-triphosphate. GTP + S-Adenosyl-L-methionine + Reduced acceptor <=> (8S)-3',8-Cyclo-7,8-dihydroguanosine 5'-triphosphate + 5'-Deoxyadenosine + L-Methionine + Acceptor (R09394, EC 4.1.99.22). Catalysed by GTP 3',8-cyclase: moaA (RQ359_000688).
2) (8S)-3',8-Cyclo-7,8-dihydroguanosine 5'-triphosphate => Precursor Z. (8S)-3',8-Cyclo-7,8-dihydroguanosine 5'-triphosphate + H2O <=> Precursor Z + Diphosphate (R11372, EC 4.6.1.17). Catalysed by cyclic pyranopterin monophosphate synthase: moaC (RQ359_000665).
3) Precursor Z => Molybdopterin. Precursor Z + 2 Thiocarboxy-[sulfur-carrier protein] <=> Molybdopterin + 2 Sulfur-carrier protein (R09395, EC 2.8.1.12). Catalysed by MoaE-MoaD fusion protein: RQ359_001759.
4) Molybdopterin => Adenylated molybdopterin. ATP + Molybdopterin <=> Diphosphate + Adenylated molybdopterin (R09726, EC 2.7.7.75). Catalysed by molybdopterin adenylyltransferase: RQ359_002201.
5) Adenylated molybdopterin => Molybdoenzyme molybdenum cofactor. Adenylated molybdopterin + Molybdate <=> Molybdoenzyme molybdenum cofactor + AMP + H2O (R09735, EC 2.10.1.1). Catalysed by molybdopterin molybdotransferase: RQ359_000517.

Thiamine biosynthesis, archaea, AIR (+ NAD+) => TMP/TPP (module M00896, complete in this genome):
1) Glycine + NAD+ => ADP-5-ethyl-4-methylthiazole-2-carboxylate. NAD+ + Glycine + Hydrogen sulfide <=> Nicotinamide + ADP-5-ethyl-4-methylthiazole-2-carboxylate + 3 H2O (R12026, EC 2.4.2.59). Catalysed by sulfide-dependent adenosine diphosphate thiazole synthase: RQ359_000407.
2) ADP-5-ethyl-4-methylthiazole-2-carboxylate => 2-(2-Carboxy-4-methylthiazol-5-yl)ethyl phosphate. Reaction R10711. No gene is listed for this step.
3) New starting compound: Aminoimidazole ribotide => 4-Amino-2-methyl-5-(phosphooxymethyl)pyrimidine. Aminoimidazole ribotide + S-Adenosyl-L-methionine <=> 4-Amino-2-methyl-5-(phosphooxymethyl)pyrimidine + 5'-Deoxyadenosine + L-Methionine + Formate + CO (R03472, EC 4.1.99.17). Catalysed by phosphomethylpyrimidine synthase: thiC (RQ359_000349).
4) 4-Amino-2-methyl-5-(phosphooxymethyl)pyrimidine => 4-Amino-5-hydroxymethyl-2-methylpyrimidine diphosphate. ATP + 4-Amino-2-methyl-5-(phosphooxymethyl)pyrimidine <=> ADP + 4-Amino-5-hydroxymethyl-2-methylpyrimidine diphosphate (R04509, EC 2.7.4.7). Catalysed by hydroxymethylpyrimidine kinase / phosphomethylpyrimidine kinase / thiamine-phosphate diphosphorylase: thiD (RQ359_001758).
5) 4-Amino-5-hydroxymethyl-2-methylpyrimidine diphosphate + 2-(2-Carboxy-4-methylthiazol-5-yl)ethyl phosphate => Thiamin monophosphate. 4-Amino-5-hydroxymethyl-2-methylpyrimidine diphosphate + 2-(2-Carboxy-4-methylthiazol-5-yl)ethyl phosphate <=> Thiamin monophosphate + Diphosphate + CO2 (R10712, EC 2.5.1.3). Catalysed by hydroxymethylpyrimidine kinase / phosphomethylpyrimidine kinase / thiamine-phosphate diphosphorylase: thiD; thiamine-phosphate diphosphorylase: RQ359_002225.
6) Thiamin monophosphate => Thiamin diphosphate. ATP + Thiamin monophosphate <=> ADP + Thiamin diphosphate (R00617, EC 2.7.4.16). Catalysed by thiamine-monophosphate kinase: RQ359_000026.

Adenine ribonucleotide biosynthesis, IMP => ADP,ATP (module M00049, complete in this genome):
1) IMP => N6-(1,2-Dicarboxyethyl)-AMP. GTP + IMP + L-Aspartate <=> GDP + Orthophosphate + N6-(1,2-Dicarboxyethyl)-AMP (R01135, EC 6.3.4.4). Catalysed by adenylosuccinate synthase: RQ359_000031.
2) N6-(1,2-Dicarboxyethyl)-AMP => AMP. N6-(1,2-Dicarboxyethyl)-AMP <=> Fumarate + AMP (R01083, EC 4.3.2.2). Catalysed by adenylosuccinate lyase: purB (RQ359_000028).
3) AMP => ADP. ATP + AMP <=> 2 ADP (R00127, EC 2.7.4.3). Catalysed by adenylate kinase: RQ359_000152; adenylate kinase: RQ359_000304.
4) ADP => ATP. ATP + NDP <=> ADP + Nucleoside triphosphate (R00331, EC 2.7.4.6). Catalysed by nucleoside-diphosphate kinase: ndk.

Cobalamin biosynthesis, anaerobic, uroporphyrinogen III => sirohydrochlorin => cobyrinate a,c-diamide (module M00924, partly present):
1) Uroporphyrinogen III => Precorrin 2. 2 S-Adenosyl-L-methionine + Uroporphyrinogen III <=> 2 S-Adenosyl-L-homocysteine + Precorrin 2 (R03194, EC 2.1.1.107). Catalysed by uroporphyrin-III C-methyltransferase: cobA (RQ359_001797).
2) Precorrin 2 => Sirohydrochlorin. Precorrin 2 + NAD+ <=> Sirohydrochlorin + NADH + H+ (R03947, EC 1.3.1.76). Catalysed by precorrin-2 dehydrogenase: RQ359_002344.
3) Sirohydrochlorin => Cobalt-sirohydrochlorin. Sirohydrochlorin + Cobalt ion <=> Cobalt-sirohydrochlorin + 2 H+ (R05807, EC 4.99.1.3). Catalysed by sirohydrochlorin cobaltochelatase: RQ359_000431.
4) Cobalt-sirohydrochlorin => Cobalt-factor III. Cobalt-sirohydrochlorin + S-Adenosyl-L-methionine <=> Cobalt-factor III + S-Adenosyl-L-homocysteine (R05808, EC 2.1.1.151). Catalysed by precorrin-2/cobalt-factor-2 C20-methyltransferase: RQ359_000314.
5) Cobalt-factor III => Cobalt-precorrin 4. S-Adenosyl-L-methionine + Cobalt-factor III + Reduced acceptor <=> S-Adenosyl-L-homocysteine + Cobalt-precorrin 4 + Acceptor (R11580, EC 2.1.1.272). Catalysed by precorrin-3B C17-methyltransferase / cobalt-factor III methyltransferase: RQ359_000317.
6) Cobalt-precorrin 4 => Cobalt-precorrin 5A. Cobalt-precorrin 4 + S-Adenosyl-L-methionine <=> Cobalt-precorrin 5A + S-Adenosyl-L-homocysteine (R05810, EC 2.1.1.271). Catalysed by precorrin-4/cobalt-precorrin-4 C11-methyltransferase: cobM (RQ359_000313).
7) Cobalt-precorrin 5A => Cobalt-precorrin 5B. Cobalt-precorrin 5A + H2O <=> Cobalt-precorrin 5B + Acetaldehyde (R07772, EC 3.7.1.12). Catalysed by cobalt-precorrin 5A hydrolase: cbiG (RQ359_000312), RQ359_002307.
8) Cobalt-precorrin 5B => Cobalt-precorrin 6. Cobalt-precorrin 5B + S-Adenosyl-L-methionine <=> Cobalt-precorrin 6 + S-Adenosyl-L-homocysteine (R07773, EC 2.1.1.195). Catalysed by cobalt-precorrin-5B (C1)-methyltransferase: cbiD (RQ359_000316).
9) Cobalt-precorrin 6 => Cobalt-dihydro-precorrin 6. Reaction R05812. No gene is listed for this step.
10) Cobalt-dihydro-precorrin 6 => Cobalt-precorrin 7. Cobalt-dihydro-precorrin 6 + S-Adenosyl-L-methionine <=> Cobalt-precorrin 7 + S-Adenosyl-L-homocysteine + CO2 (R07774, EC 2.1.1.196). Catalysed by cobalt-precorrin-6B (C15)-methyltransferase: cbiT (RQ359_000315).
11) Cobalt-precorrin 7 => Cobalt-precorrin 8. Cobalt-precorrin 7 + S-Adenosyl-L-methionine <=> Cobalt-precorrin 8 + S-Adenosyl-L-homocysteine (R07775, EC 2.1.1.289). Catalysed by cobalt-precorrin-7 (C5)-methyltransferase: cbiE (RQ359_000311).
12) Cobalt-precorrin 8 <=> Cobyrinate (R05814, EC 5.4.99.60). Catalysed by precorrin-8X/cobalt-precorrin-8 methylmutase: RQ359_000318.
13) Cobyrinate => Cob(II)yrinate a,c diamide. Cobyrinate + 2 L-Glutamine + 2 ATP + 2 H2O <=> Cob(II)yrinate a,c diamide + 2 L-Glutamate + 2 ADP + 2 Orthophosphate (R05815, EC 6.3.5.11). Catalysed by cobyrinic acid a,c-diamide synthase: RQ359_000436.

Siroheme biosynthesis, glutamyl-tRNA => siroheme (module M00846, partly present):
1) L-Glutamyl-tRNA(Glu) => (S)-4-Amino-5-oxopentanoate. L-Glutamyl-tRNA(Glu) + NADPH + H+ <=> (S)-4-Amino-5-oxopentanoate + tRNA(Glu) + NADP+ (R04109, EC 1.2.1.70). Catalysed by glutamyl-tRNA reductase: RQ359_002345.
2) (S)-4-Amino-5-oxopentanoate => 5-Aminolevulinate. 5-Aminolevulinate <=> (S)-4-Amino-5-oxopentanoate (R02272, EC 5.4.3.8). Catalysed by glutamate-1-semialdehyde 2,1-aminomutase: RQ359_001957, hemL (RQ359_002347).
3) 5-Aminolevulinate => Porphobilinogen. 2 5-Aminolevulinate <=> Porphobilinogen + 2 H2O (R00036, EC 4.2.1.24). Catalysed by porphobilinogen synthase: hemB (RQ359_002346).
4) Porphobilinogen => Hydroxymethylbilane. 4 Porphobilinogen + H2O <=> Hydroxymethylbilane + 4 Ammonia (R00084, EC 2.5.1.61). Catalysed by hydroxymethylbilane synthase: hemC (RQ359_002348).
5) Hydroxymethylbilane => Uroporphyrinogen III. Hydroxymethylbilane <=> Uroporphyrinogen III + H2O (R03165, EC 4.2.1.75). Catalysed by uroporphyrinogen-III synthase: RQ359_002349.
6) Uroporphyrinogen III => Precorrin 2. Reaction R03194 (cobA), as in step 1 of module M00924.
7) Precorrin 2 => Sirohydrochlorin. Reaction R03947 (RQ359_002344), as in step 2 of module M00924.
8) Sirohydrochlorin => Siroheme. Reaction R02864. No gene is listed for this step.

Cobalamin biosynthesis, aerobic, uroporphyrinogen III => precorrin 2 => cobyrinate a,c-diamide (module M00925, partly present):
1) Uroporphyrinogen III => Precorrin 2. Reaction R03194 (cobA), as in step 1 of module M00924.
2) Precorrin 2 => Precorrin 3A. S-Adenosyl-L-methionine + Precorrin 2 <=> S-Adenosyl-L-homocysteine + Precorrin 3A + H+ (R03948, EC 2.1.1.130). Catalysed by precorrin-2/cobalt-factor-2 C20-methyltransferase: RQ359_000314.
3) Precorrin 3A => Precorrin 3B. Reaction R05217. No gene is listed for this step.
4) Precorrin 3B => Precorrin 4. S-Adenosyl-L-methionine + Precorrin 3B <=> S-Adenosyl-L-homocysteine + Precorrin 4 (R05180, EC 2.1.1.131). Catalysed by precorrin-3B C17-methyltransferase / cobalt-factor III methyltransferase: RQ359_000317.
5) Precorrin 4 => Precorrin 5. S-Adenosyl-L-methionine + Precorrin 4 <=> S-Adenosyl-L-homocysteine + Precorrin 5 (R05181, EC 2.1.1.133). Catalysed by precorrin-4/cobalt-precorrin-4 C11-methyltransferase: cobM.
6) Precorrin 5 => Precorrin 6X. Reaction R05219. No gene is listed for this step.
7) Precorrin 6X => Precorrin 6Y. Reaction R05150. No gene is listed for this step.
8) Precorrin 6Y => Precorrin 8X. Reaction R05149. No gene is listed for this step.
9) Precorrin 8X <=> Hydrogenobyrinate (R05177, EC 5.4.99.61). Catalysed by precorrin-8X/cobalt-precorrin-8 methylmutase: RQ359_000318.
10) Hydrogenobyrinate => Hydrogenobyrinate a,c diamide. Hydrogenobyrinate + 2 L-Glutamine + 2 ATP + 2 H2O <=> Hydrogenobyrinate a,c diamide + 2 Orthophosphate + 2 L-Glutamate + 2 ADP (R05224, EC 6.3.5.9). Catalysed by cobyrinic acid a,c-diamide synthase: RQ359_000436.
11) Hydrogenobyrinate a,c diamide => Cob(II)yrinate a,c diamide. Reaction R05227. No gene is listed for this step.

Cobalamin biosynthesis, cobyrinate a,c-diamide => cobalamin (module M00122, partly present):
1) Cob(II)yrinate a,c diamide => Adenosyl cobyrinate a,c diamide. 2 ATP + 2 Cob(II)yrinate a,c diamide + [Reduced NADPH---hemoprotein reductase] <=> 2 Triphosphate + 2 Adenosyl cobyrinate a,c diamide + [Oxidized NADPH---hemoprotein reductase] (R12184, EC 2.5.1.17). Catalysed by cob(I)alamin adenosyltransferase: RQ359_000601, RQ359_000673.
2) Adenosyl cobyrinate a,c diamide => Adenosyl cobyrinate hexaamide. Adenosyl cobyrinate a,c diamide + 4 L-Glutamine + 4 ATP + 4 H2O <=> Adenosyl cobyrinate hexaamide + 4 L-Glutamate + 4 Orthophosphate + 4 ADP (R05225, EC 6.3.5.10). Catalysed by adenosylcobyric acid synthase: RQ359_002162.
3) Adenosyl cobyrinate hexaamide => Adenosyl cobinamide. ATP + Adenosyl cobyrinate hexaamide + (R)-1-Aminopropan-2-ol <=> ADP + Orthophosphate + Adenosyl cobinamide (R07302, EC 6.3.1.10). Catalysed by adenosylcobinamide-phosphate synthase: RQ359_002164.
4) Adenosyl cobinamide => Adenosyl cobinamide phosphate. Reaction R05221 or R06558. No gene is listed for this step.
Alternative to steps 3-4: Adenosyl cobyrinate hexaamide => Adenosyl cobinamide phosphate. Adenosyl cobyrinate hexaamide + D-1-Aminopropan-2-ol O-phosphate + ATP <=> Adenosyl cobinamide phosphate + ADP + Orthophosphate (R06529, EC 6.3.1.10). Catalysed by adenosylcobinamide-phosphate synthase: RQ359_002164.
5) Adenosyl cobinamide phosphate => Adenosine-GDP-cobinamide. Reaction R05222. No gene is listed for this step.
6) New starting compound: Dimethylbenzimidazole => N1-(5-Phospho-alpha-D-ribosyl)-5,6-dimethylbenzimidazole. Reaction R04148. No gene is listed for this step.
7) N1-(5-Phospho-alpha-D-ribosyl)-5,6-dimethylbenzimidazole => alpha-Ribazole. Reaction R04594. No gene is listed for this step.
8) Adenosine-GDP-cobinamide + alpha-Ribazole => Cobamide coenzyme. Cobamide coenzyme + GMP <=> Adenosine-GDP-cobinamide + alpha-Ribazole (R05223, EC 2.7.8.26). Catalysed by adenosylcobinamide-GDP ribazoletransferase: cobS (RQ359_002163).

Riboflavin biosynthesis, fungi, GTP => riboflavin/FMN/FAD (module M00911, partly present):
1) GTP => 2,5-Diamino-6-(5-phospho-D-ribosylamino)pyrimidin-4(3H)-one. Reaction R00425. No gene is listed for this step.
2) 2,5-Diamino-6-(5-phospho-D-ribosylamino)pyrimidin-4(3H)-one => 2,5-Diamino-6-(5-phospho-D-ribitylamino)pyrimidin-4(3H)-one. 2,5-Diamino-6-(5-phospho-D-ribosylamino)pyrimidin-4(3H)-one + NADH + H+ <=> 2,5-Diamino-6-(5-phospho-D-ribitylamino)pyrimidin-4(3H)-one + NAD+ (R09375, EC 1.1.1.302). Catalysed by 2,5-diamino-6-(ribosylamino)-4(3H)-pyrimidinone 5'-phosphate reductase: RQ359_000024. Alternatively: 2,5-Diamino-6-(5-phospho-D-ribosylamino)pyrimidin-4(3H)-one + NADPH + H+ <=> 2,5-Diamino-6-(5-phospho-D-ribitylamino)pyrimidin-4(3H)-one + NADP+ (R09376, EC 1.1.1.302). Catalysed by 2,5-diamino-6-(ribosylamino)-4(3H)-pyrimidinone 5'-phosphate reductase: RQ359_000024.
3) 2,5-Diamino-6-(5-phospho-D-ribitylamino)pyrimidin-4(3H)-one => 5-Amino-6-(5'-phospho-D-ribitylamino)uracil. Reaction R09377. No gene is listed for this step.
4) 5-Amino-6-(5'-phospho-D-ribitylamino)uracil => 5-Amino-6-(1-D-ribitylamino)uracil. Reaction R07280. No gene is listed for this step.
5) New starting compound: D-Ribulose 5-phosphate => L-3,4-Dihydroxybutan-2-one 4-phosphate. D-Ribulose 5-phosphate <=> L-3,4-Dihydroxybutan-2-one 4-phosphate + Formate (R07281, EC 4.1.99.12). Catalysed by 3,4-dihydroxy 2-butanone 4-phosphate synthase: RQ359_000439.
6) 5-Amino-6-(1-D-ribitylamino)uracil + L-3,4-Dihydroxybutan-2-one 4-phosphate => 6,7-Dimethyl-8-(D-ribityl)lumazine. 5-Amino-6-(1-D-ribitylamino)uracil + L-3,4-Dihydroxybutan-2-one 4-phosphate <=> 6,7-Dimethyl-8-(D-ribityl)lumazine + 2 H2O + Orthophosphate (R04457, EC 2.5.1.78). Catalysed by 6,7-dimethyl-8-ribityllumazine synthase: ribH (RQ359_000441).
7) 6,7-Dimethyl-8-(D-ribityl)lumazine => Riboflavin. 2 6,7-Dimethyl-8-(D-ribityl)lumazine <=> Riboflavin + 5-Amino-6-(1-D-ribitylamino)uracil (R00066, EC 2.5.1.9). Catalysed by riboflavin synthase: ribC (RQ359_000440).
8) Riboflavin => FMN. Reaction R00549. No gene is listed for this step.
9) FMN => FAD. Reaction R00161. No gene is listed for this step.

Coenzyme A biosynthesis, archaea, 2-oxoisovalerate => 4-phosphopantoate => CoA (module M00914, partly present):
1) 3-Methyl-2-oxobutanoic acid => 2-Dehydropantoate. 5,10-Methylenetetrahydrofolate + 3-Methyl-2-oxobutanoic acid + H2O <=> Tetrahydrofolate + 2-Dehydropantoate (R01226, EC 2.1.2.11). Catalysed by 3-methyl-2-oxobutanoate hydroxymethyltransferase: panB (RQ359_001763).
2) 2-Dehydropantoate => (R)-Pantoate. Reaction R02472. No gene is listed for this step.
3) (R)-Pantoate => (R)-4-Phosphopantoate. ATP + (R)-Pantoate <=> ADP + (R)-4-Phosphopantoate (R09378, EC 2.7.1.169). Catalysed by pantoate kinase: RQ359_001761.
4) (R)-4-Phosphopantoate => D-4'-Phosphopantothenate. ATP + (R)-4-Phosphopantoate + beta-Alanine <=> AMP + Diphosphate + D-4'-Phosphopantothenate (R09379, EC 6.3.2.36). Catalysed by 4-phosphopantoate---beta-alanine ligase: RQ359_001762.
5) D-4'-Phosphopantothenate => (R)-4'-Phosphopantothenoyl-L-cysteine. CTP + D-4'-Phosphopantothenate + L-Cysteine <=> CMP + Diphosphate + (R)-4'-Phosphopantothenoyl-L-cysteine (R04231, EC 6.3.2.5). Catalysed by phosphopantothenoylcysteine decarboxylase / phosphopantothenate---cysteine ligase: coaBC (RQ359_002372).
6) (R)-4'-Phosphopantothenoyl-L-cysteine => Pantetheine 4'-phosphate. (R)-4'-Phosphopantothenoyl-L-cysteine <=> Pantetheine 4'-phosphate + CO2 (R03269, EC 4.1.1.36). Catalysed by phosphopantothenoylcysteine decarboxylase / phosphopantothenate---cysteine ligase: coaBC.
7) Pantetheine 4'-phosphate => Dephospho-CoA. Reaction R03035. No gene is listed for this step.
8) Dephospho-CoA => CoA. GTP + Dephospho-CoA <=> GDP + CoA (R12608, EC 2.7.1.237). Catalysed by GTP-dependent dephospho-CoA kinase: RQ359_000425.

NAD biosynthesis, aspartate => quinolinate => NAD (module M00115, partly present):
1) L-Aspartate => Iminoaspartate. L-Aspartate + Oxygen <=> Iminoaspartate + Hydrogen peroxide (R00481, EC 1.4.3.16). Catalysed by L-aspartate oxidase: RQ359_001262.
2) Iminoaspartate => Quinolinate. Quinolinate + 2 H2O + Orthophosphate <=> Iminoaspartate + Glycerone phosphate (R04292, EC 2.5.1.72). Catalysed by quinolinate synthase: nadA (RQ359_001495).
3) Quinolinate => Nicotinate D-ribonucleotide. Nicotinate D-ribonucleotide + Diphosphate + CO2 <=> Quinolinate + 5-Phospho-alpha-D-ribose 1-diphosphate (R03348, EC 2.4.2.19). Catalysed by nicotinate-nucleotide pyrophosphorylase (carboxylating): nadC (RQ359_001854).
4) Nicotinate D-ribonucleotide => Deamino-NAD+. Reaction R03005. No gene is listed for this step.
5) Deamino-NAD+ => NAD+. ATP + Deamino-NAD+ + Ammonia <=> AMP + Diphosphate + NAD+ (R00189, EC 6.3.1.5). Catalysed by NAD+ synthase: RQ359_001512.

Heme biosynthesis, archaea, siroheme => heme (module M00847, partly present):
1) Siroheme => 12,18-Didecarboxysiroheme. Reaction R12000. No gene is listed for this step.
2) 12,18-Didecarboxysiroheme <=> Fe-coproporphyrin III (R12001). Catalysed by Fe-coproporphyrin III synthase: RQ359_002057.
3) Fe-coproporphyrin III => Heme. Fe-coproporphyrin III + 2 S-Adenosyl-L-methionine <=> Heme + 2 CO2 + 2 5'-Deoxyadenosine + 2 L-Methionine (R12002, EC 1.3.98.6). Catalysed by AdoMet-dependent heme synthase: RQ359_002058.

Further reactions:
L-Glutamate => L-Glutamyl-tRNA(Glu). tRNA(Glu) + L-Glutamate + ATP <=> L-Glutamyl-tRNA(Glu) + Diphosphate + AMP (R05578, EC 6.1.1.17). Catalysed by glutamyl-tRNA synthetase: RQ359_002272.
3-Ketoglutaryl-[acp] methyl ester => 3-Hydroxyglutaryl-[acp] methyl ester. 3-Ketoglutaryl-[acp] methyl ester + NADPH + H+ <=> 3-Hydroxyglutaryl-[acp] methyl ester + NADP+ (R10116, EC 1.1.1.100). Catalysed by 3-oxoacyl-[acyl-carrier protein] reductase: RQ359_000723, RQ359_001055, RQ359_001688.
3-Ketopimeloyl-[acp] methyl ester => 3-Hydroxypimeloyl-[acp] methyl ester. 3-Ketopimeloyl-[acp] methyl ester + NADPH + H+ <=> 3-Hydroxypimeloyl-[acp] methyl ester + NADP+ (R10120, EC 1.1.1.100). Catalysed by 3-oxoacyl-[acyl-carrier protein] reductase: RQ359_000723, RQ359_001055, RQ359_001688.
4-Hydroxybenzoate + all-trans-Polyprenyl diphosphate => 4-Hydroxy-3-polyprenylbenzoate. all-trans-Polyprenyl diphosphate + 4-Hydroxybenzoate <=> 4-Hydroxy-3-polyprenylbenzoate + Diphosphate (R05000, EC 2.5.1.39). Catalysed by 4-hydroxybenzoate polyprenyltransferase: RQ359_002303.
4-Hydroxy-3-polyprenylbenzoate => 2-Polyprenylphenol. 2-Polyprenylphenol + CO2 <=> 4-Hydroxy-3-polyprenylbenzoate (R04985, EC 4.1.1.98). Catalysed by 4-hydroxy-3-polyprenylbenzoate decarboxylase: RQ359_000789; flavin prenyltransferase: RQ359_000406.
D-Mannose 1-phosphate => GDP-mannose. GTP + D-Mannose 1-phosphate <=> Diphosphate + GDP-mannose (R00885, EC 2.7.7.13). Catalysed by mannose-1-phosphate guanylyltransferase: RQ359_000356.
D-Glucose 1-phosphate => UDP-glucose. UTP + D-Glucose 1-phosphate <=> Diphosphate + UDP-glucose (R00289, EC 2.7.7.9). Catalysed by UTP--glucose-1-phosphate uridylyltransferase: RQ359_002054.
UDP-glucose => UDP-glucuronate. UDP-glucose + H2O + 2 NAD+ <=> UDP-glucuronate + 2 NADH + 2 H+ (R00286, EC 1.1.1.22). Catalysed by UDPglucose 6-dehydrogenase: RQ359_002053.
Tetrahydrofolate => 5,10-Methylenetetrahydrofolate. 5,10-Methylenetetrahydrofolate + Glycine + H2O <=> Tetrahydrofolate + L-Serine (R00945, EC 2.1.2.1). Catalysed by glycine hydroxymethyltransferase: glyA (RQ359_000844).
D-Ribose 5-phosphate + D-Glyceraldehyde 3-phosphate + L-Glutamine => Pyridoxal phosphate. D-Ribose 5-phosphate + D-Glyceraldehyde 3-phosphate + L-Glutamine <=> Pyridoxal phosphate + L-Glutamate + 3 H2O + Orthophosphate (R10089, EC 4.3.3.6). Catalysed by pyridoxal 5'-phosphate synthase pdxS subunit: pdxS (RQ359_000618); pyridoxal 5'-phosphate synthase pdxT subunit: pdxT (RQ359_000617).
Phylloquinone => Phylloquinol. Phylloquinone + NADH + H+ <=> Phylloquinol + NAD+ (R03816, EC 1.6.5.2). Catalysed by NAD(P)H dehydrogenase (quinone): wrbA (RQ359_001905).
Heme => Heme O. Heme + H2O + trans,trans-Farnesyl diphosphate <=> Heme O + Diphosphate (R07411, EC 2.5.1.141). Catalysed by heme o synthase: cyoE (RQ359_000538).
GTP => 7,8-Dihydroneopterin 3'-triphosphate. GTP + H2O <=> 7,8-Dihydroneopterin 3'-triphosphate + Formate (R00424, EC 3.5.4.16). Catalysed by GTP cyclohydrolase IA: folE (RQ359_000686).
4-Methyl-5-(2-phosphooxyethyl)thiazole + 4-Amino-5-hydroxymethyl-2-methylpyrimidine diphosphate => Thiamin monophosphate. 4-Amino-5-hydroxymethyl-2-methylpyrimidine diphosphate + 4-Methyl-5-(2-phosphooxyethyl)thiazole <=> Diphosphate + Thiamin monophosphate (R03223, EC 2.5.1.3). Catalysed by hydroxymethylpyrimidine kinase / phosphomethylpyrimidine kinase / thiamine-phosphate diphosphorylase: thiD; thiamine-phosphate diphosphorylase: RQ359_002225.
Menaquinone => Menaquinol. Menaquinone + H+ + NADH <=> Menaquinol + NAD+ (R02964, EC 1.6.5.2). Catalysed by NAD(P)H dehydrogenase (quinone): wrbA.
NAD+ => NADP+. ATP + NAD+ <=> ADP + NADP+ (R00104, EC 2.7.1.23). Catalysed by NAD+ kinase: RQ359_001628.
6-Hydroxymethyl-7,8-dihydropterin diphosphate => N-[(7,8-Dihydropterin-6-yl)methyl]-4-(beta-D-ribofuranosyl)aniline 5'-phosphate. 6-Hydroxymethyl-7,8-dihydropterin diphosphate + 4-(beta-D-Ribofuranosyl)aniline 5'-phosphate <=> N-[(7,8-Dihydropterin-6-yl)methyl]-4-(beta-D-ribofuranosyl)aniline 5'-phosphate + Diphosphate (R10339, EC 2.5.1.105). Catalysed by 7,8-dihydropterin-6-yl-methyl-4-(beta-D-ribofuranosyl)aminobenzene 5'-phosphate synthase: RQ359_001128.
Thiamine => 5-(2-Hydroxyethyl)-4-methylthiazole + 4-Amino-5-hydroxymethyl-2-methylpyrimidine. Thiamine + H2O <=> 4-Amino-5-hydroxymethyl-2-methylpyrimidine + 5-(2-Hydroxyethyl)-4-methylthiazole + H+ (R02133, EC 3.5.99.2). Catalysed by thiaminase (transcriptional activator TenA): RQ359_001537.
4-Amino-5-hydroxymethyl-2-methylpyrimidine => 4-Amino-2-methyl-5-(phosphooxymethyl)pyrimidine. ATP + 4-Amino-5-hydroxymethyl-2-methylpyrimidine <=> ADP + 4-Amino-2-methyl-5-(phosphooxymethyl)pyrimidine (R03471, EC 2.7.1.49). Catalysed by hydroxymethylpyrimidine kinase / phosphomethylpyrimidine kinase / thiamine-phosphate diphosphorylase: thiD.
Enzyme N6-(dihydrolipoyl)lysine <=> Enzyme N6-(lipoyl)lysine. Enzyme N6-(dihydrolipoyl)lysine + NAD+ <=> Enzyme N6-(lipoyl)lysine + NADH + H+ (R07618, EC 1.8.1.4). Catalysed by dihydrolipoyl dehydrogenase: RQ359_000569, RQ359_001045, RQ359_001575, RQ359_002127.
L-Methionine => S-Adenosyl-L-methionine. Orthophosphate + Diphosphate + S-Adenosyl-L-methionine <=> ATP + L-Methionine + H2O (R00177, EC 2.5.1.6). Catalysed by S-adenosylmethionine synthetase: RQ359_002362.
Nicotinate => Nicotinate D-ribonucleotide. Nicotinate D-ribonucleotide + Diphosphate + ADP + Orthophosphate <=> Nicotinate + 5-Phospho-alpha-D-ribose 1-diphosphate + ATP + H2O + H+ (R01724, EC 6.3.4.21). Catalysed by nicotinate phosphoribosyltransferase: RQ359_000697.
Cob(I)alamin => Cobamide coenzyme. ATP + Cob(I)alamin <=> Triphosphate + Cobamide coenzyme (R01492, EC 2.5.1.17). Catalysed by cob(I)alamin adenosyltransferase: RQ359_000601, RQ359_000673.
5,6,7,8-Tetrahydromethanopterin => Tetrahydrosarcinapterin. ATP + 5,6,7,8-Tetrahydromethanopterin + L-Glutamate <=> ADP + Orthophosphate + Tetrahydrosarcinapterin (R09594, EC 6.3.2.33). Catalysed by tetrahydromethanopterin:alpha-L-glutamate ligase: RQ359_001712.
Reduced FMN => Dimethylbenzimidazole. Reduced FMN + Oxygen <=> Dimethylbenzimidazole + D-Erythrose 4-phosphate + H2O (R09083, EC 1.13.11.79). Catalysed by 5,6-dimethylbenzimidazole synthase: bluB (RQ359_001816).
Octanoic acid => [Lipoyl-carrier protein E2]-N6-octanoyl-L-lysine. ATP + Octanoic acid + Lipoyl-carrier protein E2 <=> [Lipoyl-carrier protein E2]-N6-octanoyl-L-lysine + AMP + Diphosphate (R12429, EC 6.3.1.20). Catalysed by lipoate---protein ligase: RQ359_001036, RQ359_001318, RQ359_001332.

Modules complete in this genome:
Adenine ribonucleotide biosynthesis, IMP => ADP,ATP (M00049)
De novo pyrimidine biosynthesis, glutamine (+ PRPP) => UMP (M00051)
Pyrimidine ribonucleotide biosynthesis, UMP => UDP/UTP,CDP/CTP (M00052)
Molybdenum cofactor biosynthesis, GTP => molybdenum cofactor (M00880)
Pyridoxal phosphate biosynthesis, R5P + glyceraldehyde-3P + glutamine => pyridoxal-P (M00916)
Thiamine biosynthesis, archaea, AIR (+ NAD+) => TMP/TPP (M00896)
